Phenylalanine, tyrosine and tryptophan biosynthesis in Thermodesulfatator indicus (strain DSM 15286 / JCM 11887 / CIR29812)
Subsystem of Path2Models BMID000000141076, a genome-scale metabolic model of Thermodesulfatator indicus (strain DSM 15286 / JCM 11887 / CIR29812). It holds 29 reactions and 39 genes.
The model assigns no subsystems; reactions are grouped by the KEGG pathway of their KEGG reaction, so a group may be only a fragment of its pathway. Arrows are two-way because the pipeline did not curate directions.

1. L-serine hydro-lyase [adding 1-C-(indol-3-yl)glycerol 3-phosphate; L-tryptophan and glyceraldehyde-3-phosphate-forming] (MNXR5139_i), EC 4.2.1.20
   H2O + D-glyceraldehyde 3-phosphate + L-tryptophan zwitterion <=> L-serine + (1S,2R)-1-C-(indol-3-yl)glycerol 3-phosphate(2-)  (intracellular)
   Genes: Thein_0818 or Thein_0819 or Thein_1281 or MetaCyc_GI6G_834_MONOMER or MetaCyc_GI6G_835_MONOMER or MetaCyc_GI6G_1314_MONOMER
   KEGG R02722

2. (1S,2R)-1-C-(indol-3-yl)glycerol 3-phosphate D-glyceraldehyde-3-phosphate-lyase (MNXR5141_i), EC 4.1.2.8, 4.2.1.20
   indole + D-glyceraldehyde 3-phosphate <=> (1S,2R)-1-C-(indol-3-yl)glycerol 3-phosphate(2-)  (intracellular)
   Genes: Thein_0819 or MetaCyc_GI6G_834_MONOMER or MetaCyc_GI6G_835_MONOMER or MetaCyc_GI6G_1314_MONOMER
   KEGG R02340

3. 1-(2-Carboxyphenylamino)-1-deoxy-D-ribulose-5-phosphate carboxy-lyase(cyclizing) (MNXR3091_i), EC 4.1.1.48
   H(+) + 1-(2-carboxylatophenylamino)-1-deoxy-D-ribulose 5-phosphate(3-) <=> CO(2) + H2O + (1S,2R)-1-C-(indol-3-yl)glycerol 3-phosphate(2-)  (intracellular)
   Genes: Thein_1121 or MetaCyc_GI6G_1151_MONOMER
   KEGG R03508

4. prephenate hydro-lyase (decarboxylating; phenylpyruvate-forming) (MNXR4404_i), EC 1.3.1.12, 4.2.1.51, 4.2.1.91
   H(+) + prephenate <=> CO(2) + H2O + keto-phenylpyruvate  (intracellular)
   Genes: Thein_0929 or MetaCyc_GI6G_955_MONOMER
   KEGG R01373

5. L-arogenate hydro-lyase (decarboxylating; L-phenylalanine-forming) (MNXR8552_i), EC 4.2.1.51, 4.2.1.91
   H(+) + L-arogenate(1-) <=> CO(2) + H2O + L-phenylalanine  (intracellular)
   Genes: Thein_0929
   KEGG R00691

6. Prephenate:NAD+ oxidoreductase(decarboxylating) (MNXR4402_i), EC 1.3.1.12, 1.3.1.43, 1.3.1.52
   prephenate + NAD(+) <=> NADH(2-) + CO(2) + 3-(4-hydroxyphenyl)pyruvate  (intracellular)
   Genes: Thein_0939 or MetaCyc_GI6G_965_MONOMER
   KEGG R01728

7. L-tyrosine:2-oxoglutarate aminotransferase (MNXR32524_i), EC 2.6.1.1, 2.6.1.5, 2.6.1.57, 2.6.1.9
   2-oxoglutarate + L-tyrosine zwitterion <=> 3-(4-hydroxyphenyl)pyruvate + L-glutamate  (intracellular)
   Genes: Thein_1377 or Thein_2212 or Thein_2149 or MetaCyc_GI6G_44_MONOMER
   KEGG R00734

8. Prephenate:NADP+ oxidoreductase(decarboxylating) (MNXR4403_i), EC 1.3.1.13, 1.3.1.43
   CO(2) + 3-(4-hydroxyphenyl)pyruvate + NADPH <=> NADP(+) + prephenate  (intracellular)
   Genes: Thein_0939 or MetaCyc_GI6G_965_MONOMER
   KEGG R01730

9. Shikimate:NADP+ 3-oxidoreductase (MNXR55917_i), EC 1.1.1.25, 1.1.1.282
   H(+) + NADPH + 3-Dehydroshikimate <=> NADP(+) + shikimate  (intracellular)
   Genes: Thein_1921 or MetaCyc_GI6G_1975_MONOMER
   KEGG R02413

10. ATP:shikimate 3-phosphotransferase (MNXR4842_i), EC 2.7.1.71
   H(+) + 3-phosphoshikimate + ADP <=> ATP + shikimate  (intracellular)
   Genes: Thein_1923 or MetaCyc_GI6G_1977_MONOMER
   KEGG R02412

11. Shikimate:pyrroloquinoline-quinone 3-oxidoreductase (MNXR59365_i), EC 1.1.5.8, 1.1.99.25
   3-Dehydroshikimate + pyrroloquinoline quinol(3-) <=> pyrroloquinoline quinone + shikimate  (intracellular)
   Genes: Thein_1921
   KEGG R02415

12. shikimate:NAD+ 3-oxidoreductase (MNXR56274_i), EC 1.1.1.-, 1.1.1.25, 1.1.1.282
   H(+) + NADH(2-) + 3-Dehydroshikimate <=> shikimate + NAD(+)  (intracellular)
   Genes: Thein_1921
   KEGG R06847

13. L-phenylalanine:NAD+ oxidoreductase (deaminating) (MNXR7121_i), EC 1.4.1.20, 1.4.1.9
   H2O + NAD(+) + L-phenylalanine <=> H(+) + NADH(2-) + NH4(+) + keto-phenylpyruvate  (intracellular)
   Genes: Thein_1377 or Thein_2149 or Thein_2212
   KEGG R00688

14. chorismate pyruvate-lyase (amino-accepting; anthranilate-forming) (MNXR729_i), EC 4.1.3.27
   H(+) + anthranilate + H2O + pyruvate <=> NH4(+) + chorismate(2-)  (intracellular)
   Genes: Thein_0844 or Thein_0845
   KEGG R00985

15. 5-O-(1-Carboxyvinyl)-3-phosphoshikimate phosphate-lyase (chorismate-forming) (MNXR1160_i), EC 4.2.3.5
   chorismate(2-) + phosphate <=> 5-O-(1-carboxylatovinyl)-3-phosphonatoshikimate  (intracellular)
   Genes: Thein_0114 or MetaCyc_GI6G_115_MONOMER
   KEGG R01714

16. Phosphoenolpyruvate:3-phosphoshikimate 5-O-(1-carboxyvinyl)-transferase (MNXR4464_i), EC 2.5.1.19
   3-phosphoshikimate + phosphoenolpyruvate <=> 5-O-(1-carboxylatovinyl)-3-phosphonatoshikimate + phosphate  (intracellular)
   Genes: Thein_1922 or MetaCyc_GI6G_1976_MONOMER
   KEGG R03460

17. Chorismate pyruvate-lyase (amino-accepting) (MNXR32743_i), EC 4.1.3.27
   H(+) + anthranilate + pyruvate + L-glutamate <=> chorismate(2-) + L-glutamine zwitterion  (intracellular)
   Genes: Thein_0844 or Thein_0845 or MetaCyc_GI6G_865_MONOMER or MetaCyc_GI6G_866_MONOMER
   KEGG R00986

18. Chorismate pyruvatemutase (MNXR1159_i), EC 5.4.99.5
   chorismate(2-) <=> prephenate  (intracellular)
   Genes: Thein_0929 or MetaCyc_GI6G_965_MONOMER
   KEGG R01715

19. L-Phenylalanine:oxygen oxidoreductase (deaminating) (MNXR10200_i), EC 1.4.3.2
   H2O + dioxygen + L-phenylalanine <=> NH4(+) + keto-phenylpyruvate + hydrogen peroxide  (intracellular)
   Genes: Thein_1377 or Thein_2149 or Thein_2212
   KEGG R00689

20. L-Tyrosine:oxygen oxidoreductase (deaminating) (MNXR14134_i), EC 1.4.3.2
   H(+) + H2O + dioxygen + L-tyrosine zwitterion <=> H(+) + NH4(+) + 3-(4-hydroxyphenyl)pyruvate + hydrogen peroxide  (intracellular)
   Genes: Thein_1377 or Thein_2149 or Thein_2212
   KEGG R00729

21. L-tyrosine:pyruvate aminotransferase (MNXR18726_i), EC 2.6.1.58
   pyruvate + L-tyrosine zwitterion <=> 3-(4-hydroxyphenyl)pyruvate + L-alanine zwitterion  (intracellular)
   Genes: Thein_1377 or Thein_2149 or Thein_2212
   KEGG R09254

22. L-phenylalanine:pyruvate aminotransferase (MNXR8072_i), EC 2.6.1.58
   pyruvate + L-phenylalanine <=> keto-phenylpyruvate + L-alanine zwitterion  (intracellular)
   Genes: Thein_1377 or Thein_2149 or Thein_2212
   KEGG R00692

23. L-Phenylalanine:2-oxoglutarate aminotransferase (MNXR32168_i), EC 2.6.1.1, 2.6.1.24, 2.6.1.42, 2.6.1.5, 2.6.1.57, 2.6.1.58, 2.6.1.60, 2.6.1.7, 2.6.1.9
   2-oxoglutarate + L-phenylalanine <=> keto-phenylpyruvate + L-glutamate  (intracellular)
   Genes: Thein_2149 or Thein_1377 or Thein_2212
   KEGG R00694

24. L-serine hydro-lyase (adding indole; L-tryptophan-forming) (MNXR5140_i), EC 4.2.1.122, 4.2.1.20
   H2O + L-tryptophan zwitterion <=> indole + L-serine  (intracellular)
   Genes: Thein_0818 or Thein_1281 or Thein_0819 or MetaCyc_GI6G_834_MONOMER or MetaCyc_GI6G_835_MONOMER or MetaCyc_GI6G_1314_MONOMER
   KEGG R00674

25. Phosphoenolpyruvate:D-erythrose-4-phosphate C-(1-carboxyvinyl)transferase (phosphate hydrolysing, 2-carboxy-2-oxoethyl-forming) (MNXR1486_i), EC 2.5.1.54, 4.1.2.15
   H2O + D-erythrose 4-phosphate(2-) + phosphoenolpyruvate <=> 7-phospho-2-dehydro-3-deoxy-D-arabino-heptonate + phosphate  (intracellular)
   Genes: Thein_0598 or Thein_2208 or MetaCyc_GI6G_2266_MONOMER
   KEGG R01826

26. 2-Dehydro-3-deoxy-D-arabino-heptonate 7-phosphate phosphate-lyase (cyclyzing) (MNXR1594_i), EC 4.2.3.4, 4.6.1.3
   (-)-3-dehydroquinate + phosphate <=> 7-phospho-2-dehydro-3-deoxy-D-arabino-heptonate  (intracellular)
   Genes: Thein_0957 or MetaCyc_GI6G_984_MONOMER
   KEGG R03083

27. N-(5-Phospho-D-ribosyl)anthranilate:pyrophosphate phosphoribosyl-transferase (MNXR55047_i), EC 2.4.2.18
   anthranilate + 5-phosphoribosyl diphosphate <=> diphosphate(3-) + N-(5-phosphonato-beta-D-ribosyl)anthranilate  (intracellular)
   Genes: Thein_0949 or MetaCyc_GI6G_975_MONOMER
   KEGG R01073

28. N-(5-Phospho-beta-D-ribosyl)anthranilate ketol-isomerase (MNXR4422_i), EC 5.3.1.24
   N-(5-phosphonato-beta-D-ribosyl)anthranilate <=> 1-(2-carboxylatophenylamino)-1-deoxy-D-ribulose 5-phosphate(3-)  (intracellular)
   Genes: Thein_2123 or MetaCyc_GI6G_2179_MONOMER
   KEGG R03509

29. 3-Dehydroquinate hydro-lyase (MNXR55233_i), EC 4.2.1.10
   H2O + 3-Dehydroshikimate <=> (-)-3-dehydroquinate  (intracellular)
   Genes: Thein_0360 or MetaCyc_GI6G_368_MONOMER
   KEGG R03084

Genes: Thein_0818, Thein_0819, Thein_1281, MetaCyc_GI6G_834_MONOMER, MetaCyc_GI6G_835_MONOMER, MetaCyc_GI6G_1314_MONOMER, Thein_1377, Thein_2212, Thein_2149, MetaCyc_GI6G_44_MONOMER, Thein_0598, Thein_2208, MetaCyc_GI6G_2266_MONOMER, Thein_0114, MetaCyc_GI6G_115_MONOMER, Thein_1121, MetaCyc_GI6G_1151_MONOMER, Thein_2123, MetaCyc_GI6G_2179_MONOMER, Thein_0949, MetaCyc_GI6G_975_MONOMER, Thein_0844, Thein_0845, MetaCyc_GI6G_865_MONOMER, MetaCyc_GI6G_866_MONOMER, Thein_0929, MetaCyc_GI6G_965_MONOMER, MetaCyc_GI6G_955_MONOMER, Thein_0939, Thein_1922, MetaCyc_GI6G_1976_MONOMER, Thein_1923, MetaCyc_GI6G_1977_MONOMER, Thein_1921, MetaCyc_GI6G_1975_MONOMER, Thein_0360, MetaCyc_GI6G_368_MONOMER, Thein_0957, MetaCyc_GI6G_984_MONOMER